Transport  Outer Membrane Porin in Escherichia coli str. K-12 substr. MG1655 (part 2 of 2)
Subsystem of Ec_iAF1260_anaerobic_glc10_acetate (desmondlun/MOST), a genome-scale metabolic model of Escherichia coli str. K-12 substr. MG1655. It holds 247 reactions and 4 genes.

reaction | equation | compartment | EC | gene rule | PMID
GLYALDtex: Glyceraldehyde transport via diffusion extracellular to periplasm | D Glyceraldehyde [extra_organism] ⇌ D Glyceraldehyde [periplasm] | several | - | phoE or ompF or ompN or ompC | -
GLYBtex: Glycine betaine transport via diffusion extracellular to periplasm | Glycine betaine [extra_organism] ⇌ Glycine betaine [periplasm] | several | - | phoE or ompF or ompN or ompC | -
GLYC2Ptex: Glycerol 2 phosphate transport via diffusion extracellular to periplasm | Glycerol 2 phosphate [extra_organism] ⇌ Glycerol 2 phosphate [periplasm] | several | - | phoE or ompF or ompN or ompC | -
GLYC3Ptex: Glycerol 3 phosphate transport via diffusion extracellular to periplasm | Glycerol 3 phosphate [extra_organism] ⇌ Glycerol 3 phosphate [periplasm] | several | - | phoE or ompF or ompN or ompC | -
GLYCAtex: D glycerate transport via diffusion extracellular to periplasm | R Glycerate [extra_organism] ⇌ R Glycerate [periplasm] | several | - | phoE or ompF or ompN or ompC | -
GLYCLTtex: glycolate transport via diffusion extracellular to periplasm | Glycolate [extra_organism] ⇌ Glycolate [periplasm] | several | - | phoE or ompF or ompN or ompC | -
GLYCtex: glycerol transport via diffusion extracellular to periplasm | Glycerol [extra_organism] ⇌ Glycerol [periplasm] | several | - | phoE or ompF or ompN or ompC | -
GLYtex: Glycine transport via diffusion extracellular to periplasm | Glycine [extra_organism] ⇌ Glycine [periplasm] | several | - | phoE or ompF or ompN or ompC | -
GMPtex: GMP transport via diffusion extracellular to periplasm | GMP [extra_organism] ⇌ GMP [periplasm] | several | - | phoE or ompF or ompN or ompC | -
GSNtex: guanosine transport via diffusion extracellular to periplasm | Guanosine [extra_organism] ⇌ Guanosine [periplasm] | several | - | phoE or ompF or ompN or ompC | -
GTHOXtex: glutathione ox transport via diffusion extracellular to periplasm | Oxidized glutathione [extra_organism] ⇌ Oxidized glutathione [periplasm] | several | - | phoE or ompF or ompN or ompC | -
GTHRDtex: glutathione transport via diffusion extracellular to periplasm | Reduced glutathione [extra_organism] ⇌ Reduced glutathione [periplasm] | several | - | phoE or ompF or ompN or ompC | -
GTPtex: GTP transport via diffusion extracellular to periplasm | GTP [extra_organism] ⇌ GTP [periplasm] | several | - | phoE or ompF or ompN or ompC | -
H2O2tex: hydrogen peroxide transport via diffusion external | Hydrogen peroxide [extra_organism] ⇌ Hydrogen peroxide [periplasm] | several | - | phoE or ompF or ompN or ompC | -
H2Stex: h2s transport via diffusion extracellular to periplasm | Hydrogen sulfide [extra_organism] ⇌ Hydrogen sulfide [periplasm] | several | - | phoE or ompF or ompN or ompC | -
H2tex: hydrogen transport via diffusion extracellular to periplasm | H2 [extra_organism] ⇌ H2 [periplasm] | several | - | phoE or ompF or ompN or ompC | -
HCINNMtex: 3 hydroxycinnamic acid transport via diffusion extracellular to periplasm | 3 hydroxycinnamic acid [extra_organism] ⇌ 3 hydroxycinnamic acid [periplasm] | several | - | phoE or ompF or ompN or ompC | -
HG2tex: mercury Hg2 transport via diffusion extracellular to periplasm | Hg2 [extra_organism] ⇌ Hg2 [periplasm] | several | - | phoE or ompF or ompN or ompC | -
HIStex: L histidine transport via diffusion extracellular to periplasm | L Histidine [extra_organism] ⇌ L Histidine [periplasm] | several | - | phoE or ompF or ompN or ompC | -
HOMtex: L homoserine transport via diffusion extracellular to periplasm | L Homoserine [extra_organism] ⇌ L Homoserine [periplasm] | several | - | phoE or ompF or ompN or ompC | -
HPPPNtex: 3 3 hydroxyphenyl propionate transport via diffusion extracellular to periplasm | 3 3 hydroxy phenyl propionate [extra_organism] ⇌ 3 3 hydroxy phenyl propionate [periplasm] | several | - | phoE or ompF or ompN or ompC | -
HXAtex: Hexanoate transport via diffusion extracellular to periplasm | Hexanoate n C60 [extra_organism] ⇌ Hexanoate n C60 [periplasm] | several | - | phoE or ompF or ompN or ompC | -
HYXNtex: Hypoxanthine transport via diffusion extracellular to periplasm | Hypoxanthine [extra_organism] ⇌ Hypoxanthine [periplasm] | several | - | phoE or ompF or ompN or ompC | -
Htex: proton transport via diffusion extracellular to periplasm | H [extra_organism] ⇌ H [periplasm] | several | - | ompF or ompN or ompC or phoE | -
IDONtex: L idonate transport via diffusion extracellular to periplasm | L Idonate [extra_organism] ⇌ L Idonate [periplasm] | several | - | phoE or ompF or ompN or ompC | -
ILEtex: L isoleucine transport via diffusion extracellular to periplasm | L Isoleucine [extra_organism] ⇌ L Isoleucine [periplasm] | several | - | phoE or ompF or ompN or ompC | -
IMPtex: IMP transport via diffusion extracellular to periplasm | IMP [extra_organism] ⇌ IMP [periplasm] | several | - | phoE or ompF or ompN or ompC | -
INDOLEtex: Indole transport via diffusion extracellular to periplasm | Indole [extra_organism] ⇌ Indole [periplasm] | several | - | phoE or ompF or ompN or ompC | -
INSTtex: inositol transport via diffusion extracellular to periplasm | myo Inositol [extra_organism] ⇌ myo Inositol [periplasm] | several | - | phoE or ompF or ompN or ompC | -
ISETACtex: isethionate transport via diffusion extracellular to periplasm | Isethionic acid [extra_organism] ⇌ Isethionic acid [periplasm] | several | - | phoE or ompF or ompN or ompC | -
Ktex: potassium transport via diffusion extracellular to periplasm | potassium [extra_organism] ⇌ potassium [periplasm] | several | - | phoE or ompF or ompN or ompC | -
LCTStex: Lactose transport via diffusion extracellular to periplasm | Lactose [extra_organism] ⇌ Lactose [periplasm] | several | - | phoE or ompF or ompN or ompC | -
LEUtex: L leucine transport via diffusion extracellular to periplasm | L Leucine [extra_organism] ⇌ L Leucine [periplasm] | several | - | phoE or ompF or ompN or ompC | -
LYStex: L lysine transport via diffusion extracellular to periplasm | L Lysine [extra_organism] ⇌ L Lysine [periplasm] | several | - | phoE or ompF or ompN or ompC | -
LYXtex: L Lyxose transport via diffusion extracellular to periplasm | L Lyxose [extra_organism] ⇌ L Lyxose [periplasm] | several | - | phoE or ompF or ompN or ompC | -
L_LACtex: L lactate transport via diffusion extracellular to periplasm | L Lactate [extra_organism] ⇌ L Lactate [periplasm] | several | - | phoE or ompF or ompN or ompC | -
MALDtex: D Malate transport via diffusion extracellular to periplasm | D Malate [extra_organism] ⇌ D Malate [periplasm] | several | - | ompN or ompF or ompC or phoE | -
MALtex: Malate transport via diffusion extracellular to periplasm | L Malate [extra_organism] ⇌ L Malate [periplasm] | several | - | phoE or ompF or ompN or ompC | -
MAN6Ptex: Mannose 6 phosphate transport via diffusion extracellular to periplasm | D Mannose 6 phosphate [extra_organism] ⇌ D Mannose 6 phosphate [periplasm] | several | - | phoE or ompF or ompN or ompC | -
MANGLYCtex: 2 O alpha mannosyl D glycerate transport via diffusion extracellular to periplasm | 2 alpha D Mannosyl D glycerate [extra_organism] ⇌ 2 alpha D Mannosyl D glycerate [periplasm] | several | - | phoE or ompF or ompN or ompC | -
MANtex: D mannose transport via diffusion extracellular to periplasm | D Mannose [extra_organism] ⇌ D Mannose [periplasm] | several | - | phoE or ompF or ompN or ompC | -
MELIBtex: melibiose transport via diffusion extracellular to periplasm | Melibiose [extra_organism] ⇌ Melibiose [periplasm] | several | - | phoE or ompF or ompN or ompC | -
METDtex: D methionine transport via diffusion extracellular to periplasm | D Methionine [extra_organism] ⇌ D Methionine [periplasm] | several | - | ompN or ompC or phoE or ompF | -
METSOX1tex: L methionine S oxide diffusion extracellular | L Methionine Sulfoxide [extra_organism] ⇌ L Methionine Sulfoxide [periplasm] | several | - | phoE or ompF or ompN or ompC | -
METSOX2tex: L methionine R oxide diffusion extracellular | L methionine R sulfoxide [extra_organism] ⇌ L methionine R sulfoxide [periplasm] | several | - | phoE or ompF or ompN or ompC | -
METtex: L methionine transport via diffusion extracellular to periplasm | L Methionine [extra_organism] ⇌ L Methionine [periplasm] | several | - | phoE or ompF or ompN or ompC | -
MG2tex: magnesium Mg2 transport via diffusion extracellular to periplasm | magnesium [extra_organism] ⇌ magnesium [periplasm] | several | - | phoE or ompF or ompN or ompC | -
MMETtex: S methyl L methionine transport via diffusion extracellular to periplasm | S Methyl L methionine [extra_organism] ⇌ S Methyl L methionine [periplasm] | several | - | phoE or ompF or ompN or ompC | -
MNLtex: mannitol transport via diffusion extracellular to periplasm | D Mannitol [extra_organism] ⇌ D Mannitol [periplasm] | several | - | phoE or ompF or ompN or ompC | -
MNtex: Manganese Mn2 transport via diffusion extracellular to periplasm | Mn2 [extra_organism] ⇌ Mn2 [periplasm] | several | - | phoE or ompF or ompN or ompC | -
MOBDtex: molybdate transport via diffusion extracellular to periplasm | Molybdate [extra_organism] ⇌ Molybdate [periplasm] | several | - | phoE or ompF or ompN or ompC | -
MSO3tex: methanesulfonate transport via diffusion extracellular to periplasm | methanesulfonate [extra_organism] ⇌ methanesulfonate [periplasm] | several | - | phoE or ompF or ompN or ompC | -
N2Otex: nitrious oxide transport via diffusion extracellular to periplasm | Nitrous oxide [extra_organism] ⇌ Nitrous oxide [periplasm] | several | - | phoE or ompF or ompN or ompC | -
NACtex: Nicotinic acid transport via diffusion extracellular to periplasm | Nicotinate [extra_organism] ⇌ Nicotinate [periplasm] | several | - | phoE or ompF or ompN or ompC | -
NAtex: sodium transport via diffusion extracellular to periplasm | Sodium [extra_organism] ⇌ Sodium [periplasm] | several | - | phoE or ompF or ompN or ompC | -
NH4tex: ammonia transport via diffusion extracellular to periplasm | Ammonium [extra_organism] ⇌ Ammonium [periplasm] | several | - | phoE or ompF or ompN or ompC | -
NI2tex: nickel transport via diffusion extracellular to periplasm | nickel [extra_organism] ⇌ nickel [periplasm] | several | - | phoE or ompF or ompN or ompC | -
NMNtex: NMN transport via diffusion extracellular to periplasm | NMN [extra_organism] ⇌ NMN [periplasm] | several | - | phoE or ompF or ompN or ompC | -
NO2tex: nitrite transport via diffusion extracellular to periplasm | Nitrite [extra_organism] ⇌ Nitrite [periplasm] | several | - | phoE or ompF or ompN or ompC | -
NO3tex: nitrate transport via diffusion extracellular to periplasm | Nitrate [extra_organism] ⇌ Nitrate [periplasm] | several | - | phoE or ompF or ompC or ompN | -
NOtex: nitric oxide transport via diffusion extracellular to periplasm | Nitric oxide NO [extra_organism] ⇌ Nitric oxide NO [periplasm] | several | - | phoE or ompF or ompN or ompC | -
O2Stex: superoxide anion transport via diffusion extracellular to periplasm | Superoxide anion [extra_organism] ⇌ Superoxide anion [periplasm] | several | - | phoE or ompF or ompN or ompC | -
O2tex: oxygen transport via diffusion extracellular to periplasm | O2 [extra_organism] ⇌ O2 [periplasm] | several | - | phoE or ompF or ompN or ompC | -
OCTAtex: Octanoate transport via diffusion extracellular to periplasm | octanoate n C80 [extra_organism] ⇌ octanoate n C80 [periplasm] | several | - | phoE or ompF or ompN or ompC | -
ORNtex: ornithine transport via diffusion extracellular to periplasm | Ornithine [extra_organism] ⇌ Ornithine [periplasm] | several | - | phoE or ompF or ompN or ompC | -
OROTtex: Orotate transport via diffusion extracellular to periplasm | Orotate [extra_organism] ⇌ Orotate [periplasm] | several | - | ompN or ompF or phoE or ompC | -
PACALDtex: phenethylacetaldehyde transport via diffusion extracellular to periplasm | Phenylacetaldehyde [extra_organism] ⇌ Phenylacetaldehyde [periplasm] | several | - | phoE or ompF or ompN or ompC | -
PEAMNtex: phenethylamine transport via diffusion extracellular to periplasm | Phenethylamine [extra_organism] ⇌ Phenethylamine [periplasm] | several | - | phoE or ompF or ompN or ompC | -
PHEtex: L phenylalanine transport via diffusion extracellular to periplasm | L Phenylalanine [extra_organism] ⇌ L Phenylalanine [periplasm] | several | - | phoE or ompF or ompN or ompC | -
PItex: phosphate transport via diffusion extracellular to periplasm | Phosphate [extra_organism] ⇌ Phosphate [periplasm] | several | - | phoE or ompF or ompN or ompC | -
PNTOtex: Pantothenate transport via diffusion extracellular to periplasm | R Pantothenate [extra_organism] ⇌ R Pantothenate [periplasm] | several | - | phoE or ompF or ompN or ompC | -
PPALtex: propanal transport via diffusion extracellular to periplasm | Propanal [extra_organism] ⇌ Propanal [periplasm] | several | - | phoE or ompF or ompN or ompC | -
PPAtex: propionate transport via diffusion | Propionate n C30 [extra_organism] ⇌ Propionate n C30 [periplasm] | several | - | ompN or ompF or ompC or phoE | -
PPPNtex: 3 phenylpropionate transport via diffusion extracellular to periplasm | Phenylpropanoate [extra_organism] ⇌ Phenylpropanoate [periplasm] | several | - | phoE or ompF or ompN or ompC | -
PPTtex: Phosphonate transport via diffusion extracellular to periplasm | Phosphonate [extra_organism] ⇌ Phosphonate [periplasm] | several | - | phoE or ompF or ompN or ompC | -
PROGLYtex: L Prolinylglycine transport via diffusion extracellular to periplasm | L Prolinylglycine [extra_organism] ⇌ L Prolinylglycine [periplasm] | several | - | phoE or ompF or ompN or ompC | -
PROtex: L proline transport via diffusion extracellular to periplasm | L Proline [extra_organism] ⇌ L Proline [periplasm] | several | - | phoE or ompF or ompN or ompC | -
PSCLYStex: psicoselysine transporter via diffusion extracellular | psicoselysine [extra_organism] ⇌ psicoselysine [periplasm] | several | - | ompC or ompN or phoE or ompF | -
PSERtex: phospho L serine transport via diffusion extracellular to periplasm | O Phospho L serine [extra_organism] ⇌ O Phospho L serine [periplasm] | several | - | phoE or ompF or ompN or ompC | -
PTRCtex: putrescine transport via diffusion extracellular to periplasm | Putrescine [extra_organism] ⇌ Putrescine [periplasm] | several | - | phoE or ompF or ompN or ompC | -
PYRtex: pyruvate transport via diffusion extracellular to periplasm | Pyruvate [extra_organism] ⇌ Pyruvate [periplasm] | several | - | phoE or ompF or ompN or ompC | -
R5Ptex: Ribose 5 phosphate transport via diffusion extracellular to periplasm | alpha D Ribose 5 phosphate [extra_organism] ⇌ alpha D Ribose 5 phosphate [periplasm] | several | - | phoE or ompF or ompN or ompC | -
RIBtex: ribose transport via diffusion extracellular to periplasm | D Ribose [extra_organism] ⇌ D Ribose [periplasm] | several | - | phoE or ompF or ompN or ompC | -
RMNtex: L rhamnose transport via diffusion extracellular to periplasm | L Rhamnose [extra_organism] ⇌ L Rhamnose [periplasm] | several | - | phoE or ompF or ompN or ompC | -
SBTtex: D sorbitol transport via diffusion extracellular to periplasm | D Sorbitol [extra_organism] ⇌ D Sorbitol [periplasm] | several | - | phoE or ompF or ompN or ompC | -
SERtex: L serine transport via diffusion extracellular to periplasm | L Serine [extra_organism] ⇌ L Serine [periplasm] | several | - | phoE or ompF or ompN or ompC | -
SKMtex: shikimate transport via diffusion extracellular to periplasm | Shikimate [extra_organism] ⇌ Shikimate [periplasm] | several | - | phoE or ompF or ompN or ompC | -
SO2tex: SO2 transport via diffusion extracellular to periplasm | sulfur dioxide [extra_organism] ⇌ sulfur dioxide [periplasm] | several | - | phoE or ompF or ompN or ompC | -
SO3tex: sulfite transport via diffusion extracellular to periplasm | Sulfite [extra_organism] ⇌ Sulfite [periplasm] | several | - | ompN or ompC or phoE or ompF | -
SO4tex: sulfate transport via diffusion extracellular to periplasm | Sulfate [extra_organism] ⇌ Sulfate [periplasm] | several | - | phoE or ompF or ompN or ompC | -
SPMDtex: spermidine transport via diffusion extracellular to periplasm | Spermidine [extra_organism] ⇌ Spermidine [periplasm] | several | - | phoE or ompF or ompN or ompC | -
SUCCtex: succinate transport via diffusion extracellular to periplasm | Succinate [extra_organism] ⇌ Succinate [periplasm] | several | - | phoE or ompF or ompN or ompC | -
SUCRtex: sucrose transport transport via diffusion extracellular to periplasm | Sucrose [extra_organism] ⇌ Sucrose [periplasm] | several | - | phoE or ompF or ompN or ompC | -
SULFACtex: sulfoaceate transport via diffusion extracellular to periplasm | sulfoacetate [extra_organism] ⇌ sulfoacetate [periplasm] | several | - | phoE or ompF or ompN or ompC | -
TARTRtex: Tartrate transport via diffusion extracellular to periplasm | L tartrate [extra_organism] ⇌ L tartrate [periplasm] | several | - | phoE or ompF or ompN or ompC | -
TAURtex: taurine transport via diffusion extracellular to periplasm | Taurine [extra_organism] ⇌ Taurine [periplasm] | several | - | phoE or ompF or ompN or ompC | -
TCYNTtex: Thiocyanate transport via diffusion extracellular to periplasm | Thiocyanate CNS [extra_organism] ⇌ Thiocyanate CNS [periplasm] | several | - | phoE or ompF or ompN or ompC | -
THMDtex: thymidine transport via diffusion extracellular to periplasm | Thymidine [extra_organism] ⇌ Thymidine [periplasm] | several | - | phoE or ompF or ompN or ompC | -
THMtex: Thiamine transport via diffusion extracellular to periplasm | Thiamin [extra_organism] ⇌ Thiamin [periplasm] | several | - | phoE or ompF or ompN or ompC | -
THRPtex: phospho L threonine transport via diffusion extracellular to periplasm | L Threonine O 3 phosphate [extra_organism] ⇌ L Threonine O 3 phosphate [periplasm] | several | - | phoE or ompF or ompN or ompC | -
THRtex: L threonine transport via diffusion extracellular to periplasm | L Threonine [extra_organism] ⇌ L Threonine [periplasm] | several | - | phoE or ompF or ompN or ompC | -
THYMtex: thymine transport via diffusion extracellular to periplasm | Thymine [extra_organism] ⇌ Thymine [periplasm] | several | - | ompN or ompC or phoE or ompF | -
TMAOtex: Trimethylamine N oxide transport via diffusion extracellular to periplasm | Trimethylamine N oxide [extra_organism] ⇌ Trimethylamine N oxide [periplasm] | several | - | phoE or ompF or ompN or ompC | -
TMAtex: Trimethylamine transport via diffusion extracellular to periplasm | trimethylamine [extra_organism] ⇌ trimethylamine [periplasm] | several | - | phoE or ompF or ompN or ompC | -
TREtex: trehalose transport via diffusion extracellular to periplasm | Trehalose [extra_organism] ⇌ Trehalose [periplasm] | several | - | phoE or ompF or ompN or ompC | -
TRPtex: L tryptophan transport via diffusion extracellular to periplasm | L Tryptophan [extra_organism] ⇌ L Tryptophan [periplasm] | several | - | phoE or ompF or ompN or ompC | -
TSULtex: thiosulfate transport via diffusion extracellular to periplasm | Thiosulfate [extra_organism] ⇌ Thiosulfate [periplasm] | several | - | phoE or ompF or ompN or ompC | -
TUNGStex: tungstate transport via diffusion extracellular to periplasm | tungstate [extra_organism] ⇌ tungstate [periplasm] | several | - | ompC or ompN or phoE or ompF | -
TYMtex: tyramine transport via diffusion extracellular to periplasm | Tyramine [extra_organism] ⇌ Tyramine [periplasm] | several | - | phoE or ompF or ompN or ompC | -
TYRPtex: phopho L tyrosine transport via diffusion extracellular to periplasm | Phosphotyrosine [extra_organism] ⇌ Phosphotyrosine [periplasm] | several | - | phoE or ompF or ompN or ompC | -
TYRtex: L tyrosine transport via diffusion extracellular to periplasm | L Tyrosine [extra_organism] ⇌ L Tyrosine [periplasm] | several | - | phoE or ompF or ompN or ompC | -
UACGAMtex: UDP N acetyl D glucosamine transport via diffusion extracellular to periplasm | UDP N acetyl D glucosamine [extra_organism] ⇌ UDP N acetyl D glucosamine [periplasm] | several | - | phoE or ompF or ompN or ompC | -
UDPACGALtex: UDP N acetyl D galactosamine transport via diffusion extracellular to periplasm | UDP N acetyl D galactosamine [extra_organism] ⇌ UDP N acetyl D galactosamine [periplasm] | several | - | phoE or ompF or ompN or ompC | -
UDPGALtex: UDPgalactose transport via diffusion extracellular to periplasm | UDPgalactose [extra_organism] ⇌ UDPgalactose [periplasm] | several | - | phoE or ompF or ompN or ompC | -
UDPGLCURtex: UDP D glucuronate transport via diffusion extracellular to periplasm | UDP D glucuronate [extra_organism] ⇌ UDP D glucuronate [periplasm] | several | - | phoE or ompF or ompN or ompC | -
UDPGtex: UDPglucose transport via diffusion extracellular to periplasm | UDPglucose [extra_organism] ⇌ UDPglucose [periplasm] | several | - | phoE or ompF or ompN or ompC | -
UMPtex: UMP transport via diffusion extracellular to periplasm | UMP [extra_organism] ⇌ UMP [periplasm] | several | - | ompF or ompN or ompC or phoE | -
URAtex: uracil transport via diffusion extracellular to periplasm | Uracil [extra_organism] ⇌ Uracil [periplasm] | several | - | phoE or ompF or ompN or ompC | -
UREAtex: Urea transport via diffusion extracellular to periplasm | Urea [extra_organism] ⇌ Urea [periplasm] | several | - | phoE or ompF or ompN or ompC | -
VALtex: L valine transport via diffusion extracellular to periplasm | L Valine [extra_organism] ⇌ L Valine [periplasm] | several | - | phoE or ompF or ompN or ompC | -
XANtex: xanthine transport via diffusion extracellular to periplasm | Xanthine [extra_organism] ⇌ Xanthine [periplasm] | several | - | phoE or ompF or ompN or ompC | -
XMPtex: XMP transport via diffusion extracellular to periplasm | Xanthosine 5 phosphate [extra_organism] ⇌ Xanthosine 5 phosphate [periplasm] | several | - | phoE or ompF or ompN or ompC | -
XTSNtex: xanthosine transport via diffusion extracellular to periplasm | Xanthosine [extra_organism] ⇌ Xanthosine [periplasm] | several | - | phoE or ompF or ompN or ompC | -
XYLUtex: L xylulose transport via diffusion extracellular to periplasm | L Xylulose [extra_organism] ⇌ L Xylulose [periplasm] | several | - | phoE or ompF or ompN or ompC | -
XYLtex: D xylose transport via diffusion extracellular to periplasm | D Xylose [extra_organism] ⇌ D Xylose [periplasm] | several | - | phoE or ompF or ompN or ompC | -
Zn2tex: zinc Zn2 transport via diffusion extracellular to periplasm | Zinc [extra_organism] ⇌ Zinc [periplasm] | several | - | phoE or ompF or ompN or ompC | -